peptidoglycan maturation (meso-diaminopimelate containing) in an organism or community that the file does not name
Subsystem of filtered-Reactions.tbl (DriesClose/Validation-PaRMMoSaHN), a genome-scale metabolic model of an organism or community that the file does not name. It holds 5 reactions and 1 gene.

- H2O + two linked disacharide pentapeptide murein units (uncrosslinked, middle of chain) ⇌ D-Alanine + two linked disacharide pentapeptide and tetrapeptide murein units (uncrosslinked, middle of chain) in the cytosol. murein D,D-carboxypeptidase (murein5p5p) (periplasm) (EC 3.4.16.4), encoded by BPNJPA_10505.
- D-Alanine + two disacharide linked murein units, tetrapeptide corsslinked tetrapeptide (A2pm->D-ala) (middle of chain) → H2O + two disacharide linked murein units, pentapeptide crosslinked tetrapeptide (A2pm->D-ala) (middle of chain) in the cytosol. murein D,D-carboxypeptidase (murein5px4p) (periplasm) (EC 3.4.16.4), encoded by BPNJPA_10505.
- D-Alanine + three disacharide linked murein units (tetrapeptide crosslinked tetrapeptide (A2pm->D-ala) & tetrapeptide corsslinked tetrapeptide (A2pm->D-ala)) (middle of chain) → H2O + three disacharide linked murein units (pentapeptide crosslinked tetrapeptide (A2pm->D-ala) tetrapeptide corsslinked tetrapeptide (A2pm->D-ala)) (middle of chain) in the cytosol. murein D,D-carboxypeptidase (murein5px4px4p) (periplasm) (EC 3.4.16.4), encoded by BPNJPA_10505.
- H2O + two linked disacharide pentapeptide and tetrapeptide murein units (uncrosslinked, middle of chain) ⇌ D-Alanine + two linked disacharide tetrapeptide murein units (uncrosslinked, middle of chain) in the cytosol. murein D,D-carboxypeptidase (murein5p4p) (periplasm) (EC 3.4.16.4), encoded by BPNJPA_10505.
- H2O + two linked disacharide pentapeptide and tripeptide murein units (uncrosslinked, middle of chain) ⇌ D-Alanine + two linked disacharide tetrapeptide and tripeptide murein units (uncrosslinked, middle of chain) in the cytosol. murein D,D-carboxypeptidase (murein5p3p) (periplasm) (EC 3.4.16.4), encoded by BPNJPA_10505.